A KEGG organism pathway
Organism: Bacillus sp. WP8 (Prokaryotes > Bacteria > Bacilli > Bacillus)
Projected from a reference pathway through KEGG orthologs, so not all of it need apply to this organism.

Reaction sequence 1:
1. ADP => dADP. dADP + Thioredoxin disulfide + H2O <=> Thioredoxin + ADP (R02017, EC 1.17.4.1). Catalysed by ribonucleoside-diphosphate reductase alpha chain: QR42_08365; ribonucleoside-diphosphate reductase beta chain: QR42_08370.
2. dADP <=> dATP. ATP + dADP <=> ADP + dATP (R01137, EC 2.7.4.6). Catalysed by nucleoside-diphosphate kinase: QR42_10160.
3. New starting compound: GDP => dGDP. dGDP + Thioredoxin disulfide + H2O <=> GDP + Thioredoxin (R02019, EC 1.17.4.1). Catalysed by ribonucleoside-diphosphate reductase alpha chain: QR42_08365; ribonucleoside-diphosphate reductase beta chain: QR42_08370.
4. dGDP <=> dGTP. ATP + dGDP <=> ADP + dGTP (R01857, EC 2.7.4.6). Catalysed by nucleoside-diphosphate kinase: QR42_10160.
5. New starting compound: CDP => dCDP. dCDP + Thioredoxin disulfide + H2O <=> Thioredoxin + CDP (R02024, EC 1.17.4.1). Catalysed by ribonucleoside-diphosphate reductase alpha chain: QR42_08365; ribonucleoside-diphosphate reductase beta chain: QR42_08370.
6. dCDP <=> dCTP. ATP + dCDP <=> ADP + dCTP (R02326, EC 2.7.4.6). Catalysed by nucleoside-diphosphate kinase: QR42_10160.
7. New starting compound: UDP <=> dUDP. dUDP + Thioredoxin disulfide + H2O <=> Thioredoxin + UDP (R02018, EC 1.17.4.1). Catalysed by ribonucleoside-diphosphate reductase alpha chain: QR42_08365; ribonucleoside-diphosphate reductase beta chain: QR42_08370.
8. dUDP <=> dUTP. ATP + dUDP <=> ADP + dUTP (R02331, EC 2.7.4.6). Catalysed by nucleoside-diphosphate kinase: QR42_10160.

Reaction sequence 2:
1. IMP => Xanthosine 5'-phosphate. IMP + NAD+ + H2O <=> Xanthosine 5'-phosphate + NADH + H+ (R01130, EC 1.1.1.205). Catalysed by IMP dehydrogenase: QR42_00070.
2. Xanthosine 5'-phosphate => GMP. ATP + Xanthosine 5'-phosphate + Ammonia <=> AMP + Diphosphate + GMP (R01230, EC 6.3.5.2). Catalysed by GMP synthase (glutamine-hydrolysing): QR42_03130. Alternatively: ATP + Xanthosine 5'-phosphate + L-Glutamine + H2O <=> AMP + Diphosphate + GMP + L-Glutamate (R01231, EC 6.3.5.2). Catalysed by GMP synthase (glutamine-hydrolysing): QR42_03130.
3. GMP <=> GDP. ATP + GMP <=> ADP + GDP (R00332, EC 2.7.4.8). Catalysed by guanylate kinase: QR42_07495.
4. GDP <=> GTP. ATP + GDP <=> ADP + GTP (R00330, EC 2.7.4.6). Catalysed by nucleoside-diphosphate kinase: QR42_10160.

Reaction sequence 3:
1. UMP <=> UDP. ATP + UMP <=> ADP + UDP (R00158, EC 2.7.4.22). Catalysed by uridylate kinase: pyrH (QR42_07910).
2. UDP <=> UTP. ATP + UDP <=> ADP + UTP (R00156, EC 2.7.4.6). Catalysed by nucleoside-diphosphate kinase: QR42_10160.
3. UTP => CTP. ATP + UTP + Ammonia <=> ADP + Orthophosphate + CTP (R00571, EC 6.3.4.2). Catalysed by CTP synthase: QR42_16855. Alternatively: ATP + UTP + L-Glutamine + H2O <=> ADP + Orthophosphate + CTP + L-Glutamate (R00573, EC 6.3.4.2). Catalysed by CTP synthase: QR42_16855.
4. CTP <=> CDP. ATP + CDP <=> ADP + CTP (R00570, EC 2.7.4.6). Catalysed by nucleoside-diphosphate kinase: QR42_10160.

Reaction sequence 4:
1. IMP => N6-(1,2-Dicarboxyethyl)-AMP. GTP + IMP + L-Aspartate <=> GDP + Orthophosphate + N6-(1,2-Dicarboxyethyl)-AMP (R01135, EC 6.3.4.4). Catalysed by adenylosuccinate synthase: QR42_18445.
2. N6-(1,2-Dicarboxyethyl)-AMP => AMP. N6-(1,2-Dicarboxyethyl)-AMP <=> Fumarate + AMP (R01083, EC 4.3.2.2). Catalysed by adenylosuccinate lyase: QR42_03230.
3. AMP <=> ADP. ATP + AMP <=> 2 ADP (R00127, EC 2.7.4.3). Catalysed by adenylate kinase: QR42_00830.
4. ADP <=> ATP. ATP + NDP <=> ADP + Nucleoside triphosphate (R00331, EC 2.7.4.6). Catalysed by nucleoside-diphosphate kinase: QR42_10160.

Reaction sequence 5 (genes listed for only part of it):
1. UDP <=> dUDP. Reaction R02018 (QR42_08365, QR42_08370), as in step 7 of reaction sequence 1.
2. dUDP <=> dUTP. Reaction R02331 (QR42_10160), as in step 8 of reaction sequence 1.
3. dUTP => dUMP. Reaction R02100. No gene is listed for this step.
4. dUMP => dTMP. dUMP + 5,10-Methylenetetrahydrofolate <=> Dihydrofolate + dTMP (R02101, EC 2.1.1.45). Catalysed by thymidylate synthase: QR42_09740.
5. dTMP => dTDP. ATP + dTMP <=> ADP + dTDP (R02094, EC 2.7.4.9). Catalysed by dTMP kinase: QR42_00205.
6. dTDP <=> dTTP. ATP + dTDP <=> ADP + dTTP (R02093, EC 2.7.4.6). Catalysed by nucleoside-diphosphate kinase: QR42_10160.

Reaction sequence 6 (genes listed for only part of it):
1. AMP => IMP. Reaction R00181. No gene is listed for this step.
2. IMP => Inosine. IMP + H2O <=> Inosine + Orthophosphate (R01126, EC 3.1.3.5). Catalysed by 2',3'-cyclic-nucleotide 2'-phosphodiesterase / 3'-nucleotidase / 5'-nucleotidase: cpdB (QR42_03795).
3. From the substrate of step 1: AMP => Adenosine. AMP + H2O <=> Adenosine + Orthophosphate (R00183, EC 3.1.3.5). Catalysed by 2',3'-cyclic-nucleotide 2'-phosphodiesterase / 3'-nucleotidase / 5'-nucleotidase: cpdB.
4. Adenosine => Inosine. Adenosine + H2O <=> Inosine + Ammonia (R01560, EC 3.5.4.4). Catalysed by purine-nucleoside/S-methyl-5'-thioadenosine phosphorylase / adenosine deaminase: QR42_07340.
5. Inosine <=> Hypoxanthine. Inosine + Orthophosphate <=> Hypoxanthine + alpha-D-Ribose 1-phosphate (R01863, EC 2.4.2.1). Catalysed by purine-nucleoside phosphorylase: QR42_10525; purine-nucleoside phosphorylase: QR42_09585; purine-nucleoside/S-methyl-5'-thioadenosine phosphorylase / adenosine deaminase: QR42_07340.
6. Hypoxanthine => Xanthine. Reaction R01768 or R01769. No gene is listed for this step.
7. Xanthine => Urate. Reaction R02103 or R02107. No gene is listed for this step.

Reaction sequence 7 (genes listed for only part of it):
1. GMP => Guanosine. GMP + H2O <=> Guanosine + Orthophosphate (R01227, EC 3.1.3.5). Catalysed by 2',3'-cyclic-nucleotide 2'-phosphodiesterase / 3'-nucleotidase / 5'-nucleotidase: cpdB.
2. Guanosine <=> Guanine. Guanosine + Orthophosphate <=> Guanine + alpha-D-Ribose 1-phosphate (R02147, EC 2.4.2.1). Catalysed by purine-nucleoside phosphorylase: QR42_10525; purine-nucleoside phosphorylase: QR42_09585; purine-nucleoside/S-methyl-5'-thioadenosine phosphorylase / adenosine deaminase: QR42_07340.
3. Guanine => Xanthine. Guanine + H2O <=> Xanthine + Ammonia (R01676, EC 3.5.4.3). Catalysed by guanine deaminase: QR42_06265.
4. Xanthine => Urate. Reaction R02103 or R02107. No gene is listed for this step.

Further reactions:
Adenine <=> AMP. AMP + Diphosphate <=> Adenine + 5-Phospho-alpha-D-ribose 1-diphosphate (R00190, EC 2.4.2.7). Catalysed by adenine phosphoribosyltransferase: QR42_12160.
Adenine => Hypoxanthine. Adenine + H2O <=> Hypoxanthine + Ammonia (R01244, EC 3.5.4.2). Catalysed by adenine deaminase: QR42_03320, QR42_06885.
Hypoxanthine => IMP. IMP + Diphosphate <=> Hypoxanthine + 5-Phospho-alpha-D-ribose 1-diphosphate (R01132, EC 2.4.2.8). Catalysed by hypoxanthine phosphoribosyltransferase: QR42_00415.
Deoxyguanosine => dGMP. ATP + Deoxyguanosine <=> ADP + dGMP (R01967, EC 2.7.1.113). Catalysed by deoxyguanosine kinase: QR42_00115.
dGMP => Deoxyguanosine. dGMP + H2O <=> Deoxyguanosine + Orthophosphate (R01968, EC 3.1.3.5). Catalysed by 2',3'-cyclic-nucleotide 2'-phosphodiesterase / 3'-nucleotidase / 5'-nucleotidase: cpdB.
Deoxyguanosine <=> Guanine. Deoxyguanosine + Orthophosphate <=> Guanine + 2-Deoxy-D-ribose 1-phosphate (R01969, EC 2.4.2.1). Catalysed by purine-nucleoside phosphorylase: QR42_10525; purine-nucleoside phosphorylase: QR42_09585.
Guanine => GMP. GMP + Diphosphate <=> Guanine + 5-Phospho-alpha-D-ribose 1-diphosphate (R01229, EC 2.4.2.22, 2.4.2.8). Catalysed by hypoxanthine phosphoribosyltransferase: QR42_00415; xanthine phosphoribosyltransferase: QR42_09875.
dGMP <=> dGDP. ATP + dGMP <=> ADP + dGDP (R02090, EC 2.7.4.8). Catalysed by guanylate kinase: QR42_07495.
Uracil => UMP. UMP + Diphosphate <=> Uracil + 5-Phospho-alpha-D-ribose 1-diphosphate (R00966, EC 2.4.2.9). Catalysed by uracil phosphoribosyltransferase: upp (QR42_16735); pyrimidine operon attenuation protein / uracil phosphoribosyltransferase: QR42_07390.
UMP => Uridine. UMP + H2O <=> Uridine + Orthophosphate (R00963, EC 3.1.3.5). Catalysed by 2',3'-cyclic-nucleotide 2'-phosphodiesterase / 3'-nucleotidase / 5'-nucleotidase: cpdB.
Uridine => UMP. ATP + Uridine <=> ADP + UMP (R00964, EC 2.7.1.48). Catalysed by uridine kinase: QR42_12005.
Uridine => UMP. GTP + Uridine <=> GDP + UMP (R00968, EC 2.7.1.48). Catalysed by uridine kinase: QR42_12005.
Uridine <=> Uracil. Uridine + Orthophosphate <=> Uracil + alpha-D-Ribose 1-phosphate (R01876, EC 2.4.2.2). Catalysed by pyrimidine-nucleoside phosphorylase: deoA (QR42_17925).
CMP => Cytidine. CMP + H2O <=> Cytidine + Orthophosphate (R00511, EC 3.1.3.5). Catalysed by 2',3'-cyclic-nucleotide 2'-phosphodiesterase / 3'-nucleotidase / 5'-nucleotidase: cpdB.
Cytidine => CMP. ATP + Cytidine <=> ADP + CMP (R00513, EC 2.7.1.48). Catalysed by uridine kinase: QR42_12005.
CMP <=> CDP. ATP + CMP <=> ADP + CDP (R00512, EC 2.7.4.25). Catalysed by CMP/dCMP kinase: QR42_10245.
Cytidine => CMP. GTP + Cytidine <=> GDP + CMP (R00517, EC 2.7.1.48). Catalysed by uridine kinase: QR42_12005.
Cytidine => Uridine. Cytidine + H2O <=> Uridine + Ammonia (R01878, EC 3.5.4.5). Catalysed by cytidine deaminase: QR42_11420.
Cytidine <=> Cytosine. Cytidine + Orthophosphate <=> Cytosine + alpha-D-Ribose 1-phosphate (R02296, EC 2.4.2.2). Catalysed by pyrimidine-nucleoside phosphorylase: deoA.
dCMP => dUMP. dCMP + H2O <=> dUMP + Ammonia (R01663, EC 3.5.4.12). Catalysed by dCMP deaminase: QR42_11565.
dUMP => dUDP. ATP + dUMP <=> ADP + dUDP (R02098, EC 2.7.4.9). Catalysed by dTMP kinase: QR42_00205.
dUMP => Deoxyuridine. dUMP + H2O <=> Deoxyuridine + Orthophosphate (R02102, EC 3.1.3.5). Catalysed by 2',3'-cyclic-nucleotide 2'-phosphodiesterase / 3'-nucleotidase / 5'-nucleotidase: cpdB.
Deoxyuridine => dUMP. ATP + Deoxyuridine <=> ADP + dUMP (R02099, EC 2.7.1.21). Catalysed by thymidine kinase: QR42_16810.
dCMP => Deoxycytidine. dCMP + H2O <=> Deoxycytidine + Orthophosphate (R01664, EC 3.1.3.5). Catalysed by 2',3'-cyclic-nucleotide 2'-phosphodiesterase / 3'-nucleotidase / 5'-nucleotidase: cpdB.
Deoxycytidine => dCMP. ATP + Deoxycytidine <=> ADP + dCMP (R01666, EC 2.7.1.74). Catalysed by deoxyadenosine/deoxycytidine kinase: QR42_00110.
dCMP <=> dCDP. ATP + dCMP <=> ADP + dCDP (R01665, EC 2.7.4.25). Catalysed by CMP/dCMP kinase: QR42_10245.
Deoxycytidine => Deoxyuridine. Deoxycytidine + H2O <=> Deoxyuridine + Ammonia (R02485, EC 3.5.4.5). Catalysed by cytidine deaminase: QR42_11420.
dTMP => Thymidine. dTMP + H2O <=> Thymidine + Orthophosphate (R01569, EC 3.1.3.5). Catalysed by 2',3'-cyclic-nucleotide 2'-phosphodiesterase / 3'-nucleotidase / 5'-nucleotidase: cpdB.
Thymidine => dTMP. ATP + Thymidine <=> ADP + dTMP (R01567, EC 2.7.1.21). Catalysed by thymidine kinase: QR42_16810.
Thymidine <=> Thymine. Thymidine + Orthophosphate <=> Thymine + 2-Deoxy-D-ribose 1-phosphate (R01570, EC 2.4.2.2). Catalysed by pyrimidine-nucleoside phosphorylase: deoA.
dTTP => dTMP. dTTP + H2O <=> dTMP + Diphosphate (R11323, EC 3.6.1.-). Catalysed by nucleoside triphosphate pyrophosphatase: QR42_12370.
Adenosine <=> Adenine. Adenosine + Orthophosphate <=> Adenine + alpha-D-Ribose 1-phosphate (R01561, EC 2.4.2.1). Catalysed by purine-nucleoside phosphorylase: QR42_10525; purine-nucleoside phosphorylase: QR42_09585; purine-nucleoside/S-methyl-5'-thioadenosine phosphorylase / adenosine deaminase: QR42_07340.
Xanthine => Xanthosine 5'-phosphate. Xanthosine 5'-phosphate + Diphosphate <=> Xanthine + 5-Phospho-alpha-D-ribose 1-diphosphate (R02142, EC 2.4.2.22, 2.4.2.8). Catalysed by hypoxanthine phosphoribosyltransferase: QR42_00415; xanthine phosphoribosyltransferase: QR42_09875.
Xanthosine 5'-phosphate => Xanthosine. Xanthosine 5'-phosphate + H2O <=> Xanthosine + Orthophosphate (R02719, EC 3.1.3.5). Catalysed by 2',3'-cyclic-nucleotide 2'-phosphodiesterase / 3'-nucleotidase / 5'-nucleotidase: cpdB.
Xanthosine <=> Xanthine. Xanthosine + Orthophosphate <=> Xanthine + alpha-D-Ribose 1-phosphate (R02297, EC 2.4.2.1). Catalysed by purine-nucleoside phosphorylase: QR42_10525; purine-nucleoside phosphorylase: QR42_09585.
UTP => UMP. UTP + H2O <=> UMP + Diphosphate (R00662, EC 3.6.1.-). Catalysed by nucleoside triphosphate pyrophosphatase: QR42_12370.
CTP => CMP. CTP + H2O <=> CMP + Diphosphate (R00515, EC 3.6.1.-). Catalysed by nucleoside triphosphate pyrophosphatase: QR42_12370.
XTP => Xanthosine 5'-phosphate. XTP + H2O <=> Xanthosine 5'-phosphate + Diphosphate (R02720, EC 3.6.1.66). Catalysed by XTP/dITP diphosphohydrolase: QR42_12570.
dIDP <=> dITP. ATP + dIDP <=> ADP + dITP (R03530, EC 2.7.4.6). Catalysed by nucleoside-diphosphate kinase: QR42_10160.
dITP => 2'-Deoxyinosine 5'-phosphate. dITP + H2O <=> 2'-Deoxyinosine 5'-phosphate + Diphosphate (R03531, EC 3.6.1.66). Catalysed by XTP/dITP diphosphohydrolase: QR42_12570.
2'-Deoxyinosine 5'-phosphate => Deoxyinosine. 2'-Deoxyinosine 5'-phosphate + H2O <=> Deoxyinosine + Orthophosphate (R12958, EC 3.1.3.5). Catalysed by 2',3'-cyclic-nucleotide 2'-phosphodiesterase / 3'-nucleotidase / 5'-nucleotidase: cpdB.
Deoxyinosine <=> Hypoxanthine. Deoxyinosine + Orthophosphate <=> Hypoxanthine + 2-Deoxy-D-ribose 1-phosphate (R02748, EC 2.4.2.1). Catalysed by purine-nucleoside phosphorylase: QR42_10525; purine-nucleoside phosphorylase: QR42_09585.
IDP <=> ITP. ATP + IDP <=> ADP + ITP (R00722, EC 2.7.4.6). Catalysed by nucleoside-diphosphate kinase: QR42_10160.
dAMP <=> dADP. ATP + dAMP <=> ADP + dADP (R01547, EC 2.7.4.3). Catalysed by adenylate kinase: QR42_00830.
dAMP => Deoxyadenosine. dAMP + H2O <=> Deoxyadenosine + Orthophosphate (R02088, EC 3.1.3.5). Catalysed by 2',3'-cyclic-nucleotide 2'-phosphodiesterase / 3'-nucleotidase / 5'-nucleotidase: cpdB.
Deoxyadenosine => dAMP. ATP + Deoxyadenosine <=> ADP + dAMP (R02089, EC 2.7.1.76). Catalysed by deoxyadenosine/deoxycytidine kinase: QR42_00110.
Deoxyadenosine <=> Adenine. Deoxyadenosine + Orthophosphate <=> Adenine + 2-Deoxy-D-ribose 1-phosphate (R02557, EC 2.4.2.1). Catalysed by purine-nucleoside phosphorylase: QR42_10525; purine-nucleoside phosphorylase: QR42_09585.

The pathway described above: Nucleotide metabolism - Bacillus sp. WP8
KEGG pathway bacw01232
Class: Pathway map

Modules complete in this genome:
Adenine ribonucleotide biosynthesis, IMP => ADP,ATP (M00049)
Guanine ribonucleotide biosynthesis, IMP => GDP,GTP (M00050)
Pyrimidine ribonucleotide biosynthesis, UMP => UDP/UTP,CDP/CTP (M00052)
Deoxyribonucleotide biosynthesis, ADP/GDP/CDP/UDP => dATP/dGTP/dCTP/dUTP (M00053)
